One subsystem of Path2Models BMID000000140896, a genome-scale metabolic model of Streptococcus pneumoniae serotype A19 (strain TCH8431): 5 reactions and 7 genes.
The model assigns no subsystems; reactions are grouped by the KEGG pathway of their KEGG reaction, so a group may be only a fragment of its pathway. Arrows are two-way because the pipeline did not curate directions.

1. O3-acetyl-L-serine:hydrogen-sulfide 2-amino-2-carboxyethyltransferase, EC 2.5.1.47, 2.5.1.49, 2.5.1.65, 4.2.99.8
   acetate + L-cysteine zwitterion ⇌ O-acetyl-L-serine zwitterion + hydrogen sulfide  (intracellular)
   Genes: HMPREF0837_10224 or MetaCyc_GH2H_243_MONOMER

2. acetyl-CoA:L-serine O-acetyltransferase, EC 2.3.1.30
   CoA + O-acetyl-L-serine zwitterion ⇌ acetyl-CoA(4-) + L-serine  (intracellular)
   Genes: HMPREF0837_10882 or MetaCyc_GH2H_913_MONOMER

3. O4-succinyl-L-homoserine:hydrogen sulfide S-(3-amino-3-carboxypropyl)transferase, EC 2.5.1.-, 2.5.1.48, 4.2.99.9
   O-succinyl-L-homoserinate(1-) + hydrogen sulfide ⇌ homocysteine zwitterion + succinate(2-)  (intracellular)
   Genes: HMPREF0837_11759

4. Succinyl-CoA:L-homoserine O-succinyltransferase, EC 2.3.1.46
   CoA + O-succinyl-L-homoserinate(1-) ⇌ L-homoserine zwitterion + succinyl-CoA(5-)  (intracellular)
   Genes: HMPREF0837_11812

5. thiosulfate:cyanide sulfurtranserase, EC 2.8.1.1
   H(+) + hydrogen cyanide + trioxidosulfanidosulfate(1-) ⇌ H(+) + isothiocyanic acid + HSO(3)(-)  (intracellular)
   Genes: MetaCyc_GH2H_1002_MONOMER

Genes: HMPREF0837_11759, HMPREF0837_10224, MetaCyc_GH2H_243_MONOMER, HMPREF0837_10882, MetaCyc_GH2H_913_MONOMER, HMPREF0837_11812, MetaCyc_GH2H_1002_MONOMER

Subsystem: Sulfur metabolism